Saccharomyces_cerevisiae_(baker's_yeast)_SEED_model (yw595/SEED): Cysteine and methionine metabolism
Organism: Saccharomyces cerevisiae
14 reactions and 12 genes.
The model file names no subsystems; reactions are grouped by the subsystem or pathway that their identifiers have in BiGG, VMH, KEGG or MetaCyc, so a group may be only a fragment of its pathway.

reaction | equation | compartment | EC | gene rule | PMID
rxn00423_2: serine O-acetyltransferase | Acetyl-CoA + L-Serine → CoA + O-Acetyl-L-serine | cytosol | 2.3.1.30 | unknown gene | -
rxn00649_2: O3-Acetyl-L-serine acetate-lyase (adding hydrogen sulfide) | H2S + O-Acetyl-L-serine → Acetate + H+ + L-Cysteine | cytosol | 2.5.1.65 | MCY1 | -
rxn02302_2: O-Acetyl-L-homoserine succinate-lyase (adding cysteine) | L-Cysteine + O-Acetyl-L-homoserine ⇌ Acetate + Cystathionine | cytosol | 2.5.1.49 | STR2 | -
rxn00740_2: O-Succinyl-L-homoserine succinate-lyase (adding cysteine) | H2O + O-Succinyl-L-homoserine → NH3 + Succinate + H+ + 2-Oxobutyrate | cytosol | 2.5.1.48 | YML082W | -
rxn01303_2: Acetyl-CoA:L-homoserine O-acetyltransferase | Acetyl-CoA + L-Homoserine → CoA + O-Acetyl-L-homoserine | cytosol | 2.3.1.31 | MET2 | -
rxn00952_2: O-Acetyl-L-homoserine acetate-lyase (adding methanethiol) | H2S + O-Acetyl-L-homoserine → Acetate + H+ + Homocysteine | cytosol | 2.5.1.49 | MET17 | -
rxn00452_2: S-Adenosyl-L-methionine:L-homocysteine S-methyltransferase | S-Adenosyl-L-methionine + Homocysteine → S-Adenosyl-homocysteine + L-Methionine + H+ | cytosol | 2.1.1.10 | YPL273WorYLL062C | -
rxn00141_2: S-Adenosyl-L-homocysteine hydrolase | H2O + S-Adenosyl-homocysteine ⇌ Homocysteine + Adenosine | cytosol | 3.3.1.1 | SAH1 | -
rxn03052_2: 5-Methyltetrahydropteroyltri-L-glutamate:L-homocysteine | Homocysteine + 5-Methyltetrahydropteroyltri-L-glutamate ⇌ L-Methionine + Tetrahydropteroyltri-L-glutamate | cytosol | 2.1.1.14 | MET6 | -
rxn00693_2: 5-Methyltetrahydrofolate:L-homocysteine S-methyltransferase | Homocysteine + 5-Methyltetrahydrofolate ⇌ L-Methionine + Tetrahydrofolate | cytosol | 2.1.1.14 | MET6 | -
rxn00126_2: ATP:L-methione S-adenosyltransferase | H2O + ATP + L-Methionine → Phosphate + PPi + S-Adenosyl-L-methionine | cytosol | 2.5.1.6 | YDR502CorYLR180W | -
rxn00127_2: S-Adenosyl-L-methionine carboxy-lyase | S-Adenosyl-L-methionine + H+ → CO2 + S-Adenosylmethioninamine | cytosol | 4.1.1.50 | SPE2 | -
rxn02061_2: S-Adenosylmethioninamine:putrescine 3-aminopropyltransferase | Spermidine + S-Adenosylmethioninamine ⇌ H+ + 5-Methylthioadenosine + Spermine | cytosol | 2.5.1.16 | SPE4 | -
rxn01406_2: S-Adenosylmethioninamine:putrescine 3-aminopropyltransferase | Putrescine + S-Adenosylmethioninamine ⇌ H+ + 5-Methylthioadenosine + Spermidine | cytosol | 2.5.1.16 | SPE3 | -

Genes: YPL273WorYLL062C, SPE4, SPE3, SPE2, MCY1, YML082W, MET6, STR2, YDR502CorYLR180W, MET2, MET17, SAH1